Pathway: Fatty acid metabolism - Brevibacterium flavum
KEGG pathway bfv01212
Organism: Brevibacterium flavum (Prokaryotes > Bacteria > Actinomycetota > Corynebacterium)
Genes are placed on KEGG's reference pathway by orthology. The organism may not use every step.
Class: Pathway map

## Fatty acid biosynthesis, elongation (module M00083, complete in this genome)
1) Acetyl-[acyl-carrier protein] + Malonyl-[acyl-carrier protein] => Acetoacetyl-[acp]. Acetyl-[acyl-carrier protein] + Malonyl-[acyl-carrier protein] <=> Acetoacetyl-[acp] + CO2 + Acyl-carrier protein (R04355, EC 2.3.1.-). Catalysed by fatty acid synthase, bacteria type: C628_04630, C628_12140.
2) Acetoacetyl-[acp] => (3R)-3-Hydroxybutanoyl-[acyl-carrier protein]. (3R)-3-Hydroxybutanoyl-[acyl-carrier protein] + NADP+ <=> Acetoacetyl-[acp] + NADPH + H+ (R04533, EC 1.1.1.100, 2.3.1.-). Catalysed by 3-oxoacyl-[acyl-carrier protein] reductase: C628_01110, fabG (C628_04035); fatty acid synthase, bacteria type: C628_04630, C628_12140.
3) (3R)-3-Hydroxybutanoyl-[acyl-carrier protein] => But-2-enoyl-[acyl-carrier protein]. (3R)-3-Hydroxybutanoyl-[acyl-carrier protein] <=> But-2-enoyl-[acyl-carrier protein] + H2O (R04428, EC 2.3.1.-). Catalysed by fatty acid synthase, bacteria type: C628_04630, C628_12140.
4) But-2-enoyl-[acyl-carrier protein] => Butyryl-[acp]. Butyryl-[acp] + NAD+ <=> But-2-enoyl-[acyl-carrier protein] + NADH + H+ (R04429, EC 2.3.1.-). Catalysed by fatty acid synthase, bacteria type: C628_04630, C628_12140.
5) Butyryl-[acp] + Malonyl-[acyl-carrier protein] => 3-Oxohexanoyl-[acp]. Butyryl-[acp] + Malonyl-[acyl-carrier protein] <=> 3-Oxohexanoyl-[acp] + CO2 + Acyl-carrier protein (R04952, EC 2.3.1.-). Catalysed by fatty acid synthase, bacteria type: C628_04630, C628_12140.
6) 3-Oxohexanoyl-[acp] => (3R)-3-Hydroxyhexanoyl-[acyl-carrier protein]. (3R)-3-Hydroxyhexanoyl-[acyl-carrier protein] + NADP+ <=> 3-Oxohexanoyl-[acp] + NADPH + H+ (R04953, EC 1.1.1.100, 2.3.1.-). Catalysed by 3-oxoacyl-[acyl-carrier protein] reductase: C628_01110, fabG; fatty acid synthase, bacteria type: C628_04630, C628_12140.
7) (3R)-3-Hydroxyhexanoyl-[acyl-carrier protein] => trans-Hex-2-enoyl-[acp]. (3R)-3-Hydroxyhexanoyl-[acyl-carrier protein] <=> trans-Hex-2-enoyl-[acp] + H2O (R04954, EC 2.3.1.-). Catalysed by fatty acid synthase, bacteria type: C628_04630, C628_12140.
8) trans-Hex-2-enoyl-[acp] => Hexanoyl-[acp]. Hexanoyl-[acp] + NAD+ <=> trans-Hex-2-enoyl-[acp] + NADH + H+ (R04955, EC 2.3.1.-). Catalysed by fatty acid synthase, bacteria type: C628_04630, C628_12140.
9) Hexanoyl-[acp] + Malonyl-[acyl-carrier protein] => 3-Oxooctanoyl-[acp]. Hexanoyl-[acp] + Malonyl-[acyl-carrier protein] <=> 3-Oxooctanoyl-[acp] + CO2 + Acyl-carrier protein (R04957, EC 2.3.1.-). Catalysed by fatty acid synthase, bacteria type: C628_04630, C628_12140.
10) 3-Oxooctanoyl-[acp] => (3R)-3-Hydroxyoctanoyl-[acyl-carrier protein]. (3R)-3-Hydroxyoctanoyl-[acyl-carrier protein] + NADP+ <=> 3-Oxooctanoyl-[acp] + NADPH + H+ (R04536, EC 1.1.1.100, 2.3.1.-). Catalysed by 3-oxoacyl-[acyl-carrier protein] reductase: C628_01110, fabG; fatty acid synthase, bacteria type: C628_04630, C628_12140.
11) (3R)-3-Hydroxyoctanoyl-[acyl-carrier protein] => trans-Oct-2-enoyl-[acp]. (3R)-3-Hydroxyoctanoyl-[acyl-carrier protein] <=> trans-Oct-2-enoyl-[acp] + H2O (R04537, EC 2.3.1.-). Catalysed by fatty acid synthase, bacteria type: C628_04630, C628_12140.
12) trans-Oct-2-enoyl-[acp] => Octanoyl-[acp]. Octanoyl-[acp] + NAD+ <=> trans-Oct-2-enoyl-[acp] + NADH + H+ (R04958, EC 2.3.1.-). Catalysed by fatty acid synthase, bacteria type: C628_04630, C628_12140.
13) Octanoyl-[acp] + Malonyl-[acyl-carrier protein] => 3-Oxodecanoyl-[acp]. Octanoyl-[acp] + Malonyl-[acyl-carrier protein] <=> 3-Oxodecanoyl-[acp] + CO2 + Acyl-carrier protein (R04960, EC 2.3.1.-). Catalysed by fatty acid synthase, bacteria type: C628_04630, C628_12140.
14) 3-Oxodecanoyl-[acp] => (3R)-3-Hydroxydecanoyl-[acyl-carrier protein]. (3R)-3-Hydroxydecanoyl-[acyl-carrier protein] + NADP+ <=> 3-Oxodecanoyl-[acp] + NADPH (R04534, EC 1.1.1.100, 2.3.1.-). Catalysed by 3-oxoacyl-[acyl-carrier protein] reductase: C628_01110, fabG; fatty acid synthase, bacteria type: C628_04630, C628_12140.
15) (3R)-3-Hydroxydecanoyl-[acyl-carrier protein] => trans-Dec-2-enoyl-[acp]. (3R)-3-Hydroxydecanoyl-[acyl-carrier protein] <=> trans-Dec-2-enoyl-[acp] + H2O (R04535, EC 2.3.1.-). Catalysed by fatty acid synthase, bacteria type: C628_04630, C628_12140.
16) trans-Dec-2-enoyl-[acp] => Decanoyl-[acp]. Decanoyl-[acp] + NAD+ <=> trans-Dec-2-enoyl-[acp] + NADH + H+ (R04961, EC 2.3.1.-). Catalysed by fatty acid synthase, bacteria type: C628_04630, C628_12140.
17) Decanoyl-[acp] + Malonyl-[acyl-carrier protein] => 3-Oxododecanoyl-[acp]. Decanoyl-[acp] + Malonyl-[acyl-carrier protein] <=> 3-Oxododecanoyl-[acp] + CO2 + Acyl-carrier protein (R04963, EC 2.3.1.-). Catalysed by fatty acid synthase, bacteria type: C628_04630, C628_12140.
18) 3-Oxododecanoyl-[acp] => (3R)-3-Hydroxydodecanoyl-[acyl-carrier protein]. (3R)-3-Hydroxydodecanoyl-[acyl-carrier protein] + NADP+ <=> 3-Oxododecanoyl-[acp] + NADPH + H+ (R04964, EC 1.1.1.100, 2.3.1.-). Catalysed by 3-oxoacyl-[acyl-carrier protein] reductase: C628_01110, fabG; fatty acid synthase, bacteria type: C628_04630, C628_12140.
19) (3R)-3-Hydroxydodecanoyl-[acyl-carrier protein] => trans-Dodec-2-enoyl-[acp]. (3R)-3-Hydroxydodecanoyl-[acyl-carrier protein] <=> trans-Dodec-2-enoyl-[acp] + H2O (R04965, EC 2.3.1.-). Catalysed by fatty acid synthase, bacteria type: C628_04630, C628_12140.
20) trans-Dodec-2-enoyl-[acp] => Dodecanoyl-[acyl-carrier protein]. Dodecanoyl-[acyl-carrier protein] + NAD+ <=> trans-Dodec-2-enoyl-[acp] + NADH + H+ (R04724, EC 2.3.1.-). Catalysed by fatty acid synthase, bacteria type: C628_04630, C628_12140.
21) Dodecanoyl-[acyl-carrier protein] + Malonyl-[acyl-carrier protein] => 3-Oxotetradecanoyl-[acp]. Dodecanoyl-[acyl-carrier protein] + Malonyl-[acyl-carrier protein] <=> 3-Oxotetradecanoyl-[acp] + CO2 + Acyl-carrier protein (R04726, EC 2.3.1.-). Catalysed by fatty acid synthase, bacteria type: C628_04630, C628_12140.
22) 3-Oxotetradecanoyl-[acp] => (3R)-3-Hydroxytetradecanoyl-[acyl-carrier protein]. (3R)-3-Hydroxytetradecanoyl-[acyl-carrier protein] + NADP+ <=> 3-Oxotetradecanoyl-[acp] + NADPH + H+ (R04566, EC 1.1.1.100, 2.3.1.-). Catalysed by 3-oxoacyl-[acyl-carrier protein] reductase: C628_01110, fabG; fatty acid synthase, bacteria type: C628_04630, C628_12140.
23) (3R)-3-Hydroxytetradecanoyl-[acyl-carrier protein] => trans-Tetradec-2-enoyl-[acp]. (3R)-3-Hydroxytetradecanoyl-[acyl-carrier protein] <=> trans-Tetradec-2-enoyl-[acp] + H2O (R04568, EC 2.3.1.-). Catalysed by fatty acid synthase, bacteria type: C628_04630, C628_12140.
24) trans-Tetradec-2-enoyl-[acp] => Tetradecanoyl-[acp]. Tetradecanoyl-[acp] + NAD+ <=> trans-Tetradec-2-enoyl-[acp] + NADH + H+ (R04966, EC 2.3.1.-). Catalysed by fatty acid synthase, bacteria type: C628_04630, C628_12140.
25) Tetradecanoyl-[acp] + Malonyl-[acyl-carrier protein] => 3-Oxohexadecanoyl-[acp]. Tetradecanoyl-[acp] + Malonyl-[acyl-carrier protein] <=> 3-Oxohexadecanoyl-[acp] + CO2 + Acyl-carrier protein (R04968, EC 2.3.1.-). Catalysed by fatty acid synthase, bacteria type: C628_04630, C628_12140.
26) 3-Oxohexadecanoyl-[acp] => (3R)-3-Hydroxypalmitoyl-[acyl-carrier protein]. (3R)-3-Hydroxypalmitoyl-[acyl-carrier protein] + NADP+ <=> 3-Oxohexadecanoyl-[acp] + NADPH + H+ (R04543, EC 1.1.1.100, 2.3.1.-). Catalysed by 3-oxoacyl-[acyl-carrier protein] reductase: C628_01110, fabG; fatty acid synthase, bacteria type: C628_04630, C628_12140.
27) (3R)-3-Hydroxypalmitoyl-[acyl-carrier protein] => trans-Hexadec-2-enoyl-[acp]. (3R)-3-Hydroxypalmitoyl-[acyl-carrier protein] <=> trans-Hexadec-2-enoyl-[acp] + H2O (R04544, EC 2.3.1.-). Catalysed by fatty acid synthase, bacteria type: C628_04630, C628_12140.
28) trans-Hexadec-2-enoyl-[acp] => Hexadecanoyl-[acp]. Hexadecanoyl-[acp] + NAD+ <=> trans-Hexadec-2-enoyl-[acp] + NADH + H+ (R04969, EC 2.3.1.-). Catalysed by fatty acid synthase, bacteria type: C628_04630, C628_12140.

## Fatty acid biosynthesis, initiation (module M00082, partly present)
1) Acetyl-CoA => Malonyl-CoA. ATP + Acetyl-CoA + HCO3- <=> ADP + Orthophosphate + Malonyl-CoA (R00742, EC 6.4.1.2). Catalysed by acetyl-CoA/propionyl-CoA/long-chain acyl-CoA carboxylase, biotin carboxylase, biotin carboxyl carrier protein: C628_03945.
2) Malonyl-CoA => Malonyl-[acyl-carrier protein]. Malonyl-CoA + Acyl-carrier protein <=> CoA + Malonyl-[acyl-carrier protein] (R01626, EC 2.3.1.-). Catalysed by fatty acid synthase, bacteria type: C628_04630, C628_12140.
3) From the substrate of step 1: Acetyl-CoA => Acetyl-[acyl-carrier protein]. Acetyl-CoA + Acyl-carrier protein <=> CoA + Acetyl-[acyl-carrier protein] (R01624, EC 2.3.1.-). Catalysed by fatty acid synthase, bacteria type: C628_04630, C628_12140.
4) Acetyl-[acyl-carrier protein] + Malonyl-[acyl-carrier protein] => Acetoacetyl-[acp]. Reaction R04355 (C628_04630, C628_12140), as in step 1 of module M00083.

## Further reactions
  3-Oxohexanoyl-CoA <=> Butanoyl-CoA + Acetyl-CoA. Acetyl-CoA + Butanoyl-CoA <=> CoA + 3-Oxohexanoyl-CoA (R01177, EC 2.3.1.9). Catalysed by acetyl-CoA C-acetyltransferase: C628_11590.
  Acetoacetyl-CoA <=> Acetyl-CoA. 2 Acetyl-CoA <=> CoA + Acetoacetyl-CoA (R00238, EC 2.3.1.9). Catalysed by acetyl-CoA C-acetyltransferase: C628_11590.
  Hexadecanoic acid => Palmitoyl-CoA. ATP + Hexadecanoic acid + CoA <=> AMP + Palmitoyl-CoA + Diphosphate (R01280, EC 6.2.1.3). Catalysed by long-chain-fatty-acid---CoA ligase: C628_02410, C628_11100.
  Hexadecanoyl-[acp] => 3-Oxostearoyl-[acp]. Hexadecanoyl-[acp] + Malonyl-[acyl-carrier protein] <=> 3-Oxostearoyl-[acp] + Acyl-carrier protein + CO2 (R07762, EC 2.3.1.-). Catalysed by fatty acid synthase, bacteria type: C628_04630, C628_12140.
  3-Oxostearoyl-[acp] => (3R)-3-Hydroxyoctadecanoyl-[acyl-carrier protein]. 3-Oxostearoyl-[acp] + NADPH + H+ <=> (3R)-3-Hydroxyoctadecanoyl-[acyl-carrier protein] + NADP+ (R07763, EC 1.1.1.100, 2.3.1.-). Catalysed by 3-oxoacyl-[acyl-carrier protein] reductase: C628_01110, fabG; fatty acid synthase, bacteria type: C628_04630, C628_12140.
  (3R)-3-Hydroxyoctadecanoyl-[acyl-carrier protein] => (2E)-Octadecenoyl-[acp]. (3R)-3-Hydroxyoctadecanoyl-[acyl-carrier protein] <=> (2E)-Octadecenoyl-[acp] + H2O (R07764, EC 2.3.1.-). Catalysed by fatty acid synthase, bacteria type: C628_04630, C628_12140.
  (2E)-Octadecenoyl-[acp] => Octadecanoyl-[acyl-carrier protein]. (2E)-Octadecenoyl-[acp] + NADH + H+ <=> Octadecanoyl-[acyl-carrier protein] + NAD+ (R07765, EC 2.3.1.-). Catalysed by fatty acid synthase, bacteria type: C628_04630, C628_12140.
  Hexadecanoyl-[acp] => Palmitoyl-CoA. Hexadecanoyl-[acp] + CoA <=> Palmitoyl-CoA + Acyl-carrier protein (R10700, EC 2.3.1.-). Catalysed by fatty acid synthase, bacteria type: C628_04630, C628_12140.

## Modules complete in this genome
  beta-Oxidation, acyl-CoA synthesis (M00086)
  Fatty acid biosynthesis, elongation (M00083)
